# Valine, leucine and isoleucine biosynthesis - Lysinibacillus sp. OF-1
KEGG pathway lyo00290
Organism: Lysinibacillus sp. OF-1 (Prokaryotes > Bacteria > Bacilli > Lysinibacillus)
Derived from the reference map by orthology, which does not show that the pathway is active here.
Only part of this genome's gene assignments is listed here.
Class: Metabolism > Amino acid metabolism

[Leucine biosynthesis, 2-oxoisovalerate => 2-oxoisocaproate (module M00432, complete in this genome)]
(1) 3-Methyl-2-oxobutanoic acid + Acetyl-CoA => alpha-Isopropylmalate. alpha-Isopropylmalate + CoA <=> Acetyl-CoA + 3-Methyl-2-oxobutanoic acid + H2O (R01213, EC 2.3.3.13). Catalysed by 2-isopropylmalate synthase: NV349_21345.
(2) alpha-Isopropylmalate <=> (2R,3S)-3-Isopropylmalate. alpha-Isopropylmalate <=> 2-Isopropylmaleate + H2O (R03968, EC 4.2.1.33). Catalysed by 3-isopropylmalate/(R)-2-methylmalate dehydratase large subunit: leuC (NV349_13160); 3-isopropylmalate/(R)-2-methylmalate dehydratase small subunit: leuD (NV349_13155). Then: (2R,3S)-3-Isopropylmalate <=> 2-Isopropylmaleate + H2O (R04001, EC 4.2.1.33). Catalysed by 3-isopropylmalate/(R)-2-methylmalate dehydratase large subunit: leuC; 3-isopropylmalate/(R)-2-methylmalate dehydratase small subunit: leuD.
(3) (2R,3S)-3-Isopropylmalate => 4-Methyl-2-oxopentanoate. (2R,3S)-3-Isopropylmalate + NAD+ <=> (2S)-2-Isopropyl-3-oxosuccinate + NADH + H+ (R04426, EC 1.1.1.85). Catalysed by 3-isopropylmalate dehydrogenase: leuB (NV349_13165). Then: 4-Methyl-2-oxopentanoate + CO2 <=> (2S)-2-Isopropyl-3-oxosuccinate (R01652). Non-enzymatic.

[Valine/isoleucine biosynthesis, pyruvate => valine / 2-oxobutanoate => isoleucine (module M00019, partly present)]
(1) Pyruvate => (S)-2-Acetolactate. (S)-2-Acetolactate + CO2 <=> 2 Pyruvate (R00226, EC 2.2.1.6). Catalysed by acetolactate synthase I/II/III large subunit: ilvB (NV349_13180); acetolactate synthase I/III small subunit: ilvN (NV349_13175).
(2) (S)-2-Acetolactate <=> 3-Hydroxy-3-methyl-2-oxobutanoic acid (R05071, EC 1.1.1.86). Catalysed by ketol-acid reductoisomerase: ilvC (NV349_13170).
(3) 3-Hydroxy-3-methyl-2-oxobutanoic acid <=> (R)-2,3-Dihydroxy-3-methylbutanoate. (R)-2,3-Dihydroxy-3-methylbutanoate + NADP+ <=> 3-Hydroxy-3-methyl-2-oxobutanoic acid + NADPH + H+ (R04440, EC 1.1.1.86). Catalysed by ketol-acid reductoisomerase: ilvC.
- Alternative to steps 2-3: (S)-2-Acetolactate => (R)-2,3-Dihydroxy-3-methylbutanoate. (R)-2,3-Dihydroxy-3-methylbutanoate + NADP+ <=> (S)-2-Acetolactate + NADPH + H+ (R04439, EC 1.1.1.86). Catalysed by ketol-acid reductoisomerase: ilvC.
(4) (R)-2,3-Dihydroxy-3-methylbutanoate => 3-Methyl-2-oxobutanoic acid. (R)-2,3-Dihydroxy-3-methylbutanoate <=> 3-Methyl-2-oxobutanoic acid + H2O (R04441, EC 4.2.1.9). Catalysed by dihydroxy-acid dehydratase: ilvD (NV349_13185).
(5) 3-Methyl-2-oxobutanoic acid => L-Valine. Reaction R01214.
(6) New starting compound: 2-Oxobutanoate => (S)-2-Aceto-2-hydroxybutanoate. Pyruvate + 2-Oxobutanoate <=> (S)-2-Aceto-2-hydroxybutanoate + CO2 (R08648, EC 2.2.1.6). Catalysed by acetolactate synthase I/II/III large subunit: ilvB; acetolactate synthase I/III small subunit: ilvN.
(7) (S)-2-Aceto-2-hydroxybutanoate <=> (R)-3-Hydroxy-3-methyl-2-oxopentanoate (R05069, EC 1.1.1.86). Catalysed by ketol-acid reductoisomerase: ilvC.
(8) (R)-3-Hydroxy-3-methyl-2-oxopentanoate <=> (R)-2,3-Dihydroxy-3-methylpentanoate. (R)-2,3-Dihydroxy-3-methylpentanoate + NADP+ <=> (R)-3-Hydroxy-3-methyl-2-oxopentanoate + NADPH + H+ (R05068, EC 1.1.1.86). Catalysed by ketol-acid reductoisomerase: ilvC.
(9) (R)-2,3-Dihydroxy-3-methylpentanoate => (S)-3-Methyl-2-oxopentanoic acid. (R)-2,3-Dihydroxy-3-methylpentanoate <=> (S)-3-Methyl-2-oxopentanoic acid + H2O (R05070, EC 4.2.1.9). Catalysed by dihydroxy-acid dehydratase: ilvD.
(10) (S)-3-Methyl-2-oxopentanoic acid => L-Isoleucine. Reaction R02199.

[Isoleucine biosynthesis, pyruvate => 2-oxobutanoate (module M00535, partly present)]
(1) Pyruvate => (R)-2-Methylmalate. Reaction R07399.
(2) (R)-2-Methylmalate => 2-Methylmaleate. (R)-2-Methylmalate <=> 2-Methylmaleate + H2O (R03896, EC 4.2.1.35). Catalysed by 3-isopropylmalate/(R)-2-methylmalate dehydratase large subunit: leuC; 3-isopropylmalate/(R)-2-methylmalate dehydratase small subunit: leuD.
(3) 2-Methylmaleate => D-erythro-3-Methylmalate. 2-Methylmaleate + H2O <=> D-erythro-3-Methylmalate (R03898, EC 4.2.1.35). Catalysed by 3-isopropylmalate/(R)-2-methylmalate dehydratase large subunit: leuC; 3-isopropylmalate/(R)-2-methylmalate dehydratase small subunit: leuD.
(4) D-erythro-3-Methylmalate => 2-Oxobutanoate. 2-Oxobutanoate + CO2 + NADH + H+ <=> D-erythro-3-Methylmalate + NAD+ (R00994, EC 1.1.1.85). Catalysed by 3-isopropylmalate dehydrogenase: leuB.

[Further reactions]
- L-Threonine => 2-Oxobutanoate. L-Threonine <=> 2-Oxobutanoate + Ammonia (R00996, EC 4.3.1.19). Catalysed by threonine dehydratase: ilvA (NV349_02495).

[Modules complete in this genome]
- Leucine biosynthesis, 2-oxoisovalerate => 2-oxoisocaproate (M00432)
